One subsystem of Lactobacillus brevis strain SF9B (Tjmoutinho/Lactobacillus), a genome-scale metabolic model of Levilactobacillus brevis: 3 reactions and 6 genes.
The model file names no subsystems; reactions are grouped by the subsystem or pathway that their identifiers have in BiGG, VMH, KEGG or MetaCyc, so a group may be only a fragment of its pathway.

reaction | equation | compartment | EC | gene rule | PMID
4-hydroxy-5-phenyltetrahydro-1,3-oxazin-2-one:NAD+ oxidoreductase | NAD + 4-Hydroxy-5-phenyltetrahydro-1,3-oxazin-2-one ⇌ NADH + H+ + 5-Phenyl-1,3-oxazinane-2,4-dione | cytosol | 1.1.1.1 | 1580_._169_._peg_._1075 or 1580_._169_._peg_._1596 or 1580_._169_._peg_._1823 or 1580_._169_._peg_._2421 or 1580_._169_._peg_._366 or 1580_._169_._peg_._917 | -
alcophosphamide:NAD+ oxidoreductase | NADH + H+ + Aldophosphamide ⇌ NAD + Alcophosphamide | cytosol | 1.1.1.1 | 1580_._169_._peg_._1075 or 1580_._169_._peg_._1596 or 1580_._169_._peg_._1823 or 1580_._169_._peg_._2421 or 1580_._169_._peg_._366 or 1580_._169_._peg_._917 | -
2-phenyl-1,3-propanediol monocarbamate:NAD+ oxidoreductase | NAD + 2-Phenyl-1,3-propanediol monocarbamate ⇌ NADH + H+ + 3-Carbamoyl-2-phenylpropionaldehyde | cytosol | 1.1.1.1 | 1580_._169_._peg_._1075 or 1580_._169_._peg_._1596 or 1580_._169_._peg_._1823 or 1580_._169_._peg_._2421 or 1580_._169_._peg_._366 or 1580_._169_._peg_._917 | -

Genes: 1580_._169_._peg_._1075, 1580_._169_._peg_._1596, 1580_._169_._peg_._1823, 1580_._169_._peg_._2421, 1580_._169_._peg_._366, 1580_._169_._peg_._917

Subsystem: Drug metabolism - cytochrome P450